Thiamine metabolism in Mycobacterium fragae
Subsystem of 1260918.5 (emmamglass/ProbioticsAndWomensHealth), a genome-scale metabolic model of Mycobacterium fragae. It holds 8 reactions and 10 genes.
The model file names no subsystems; reactions are grouped by the subsystem or pathway that their identifiers have in BiGG, VMH, KEGG or MetaCyc, so a group may be only a fragment of its pathway.
Identifiers like mit:OCO_46600 are KEGG genes, often of other species, which seem to stand in for this genome's matching genes.

- Glycine => Iminoglycine + 2 H+ in the cytosol. glycine oxidase (EC 1.4.3.19), encoded by mit:OCO_46600.
- Toxopyrimidine + ATP <=> ADP + H+ + 4-Amino-5-phosphomethyl-2-methylpyrimidine in the cytosol. Hydroxymethylpyrimidine Kinase (Phosphorylating) (EC 2.7.1.49), encoded by mnv:MNVI_22140.
- 4-Amino-5-phosphomethyl-2-methylpyrimidine + ATP <=> ADP + 4-Amino-2-methyl-5-diphosphomethylpyrimidine in the cytosol. Hydroxymethylpyrimidine Phosphokinase (EC 2.7.4.7), encoded by mnv:MNVI_22140.
- 4-Methyl-5--2-phosphoethyl-thiazole + 4-Amino-2-methyl-5-diphosphomethylpyrimidine + H+ <=> PPi + Thiamine phosphate in the cytosol. Tmp-Ppase (EC 2.5.1.3), encoded by plh:VT85_09140 or mnv:MNVI_21930.
- Thiamine phosphate + H2O => Thiamin + Phosphate + H+ in the cytosol. Rxnqt-4191.D (EC 3.1.3.-, 3.1.3.100, 3.1.3.2), encoded by mshg:MSG_01229 or psuu:Psuf_007680 or llm:llmg_1854.
- H2O + TPP <=> Phosphate + H+ + Thiamine phosphate in the cytosol. Thiamin Diphosphate Phosphohydrolase (EC 3.6.1.15), encoded by mshg:MSG_01229 or psuu:Psuf_007680.
- ATP + Thiamine phosphate => ADP + TPP in the cytosol. ATP:thiamin-phosphate phosphotransferase (EC 2.7.4.16), encoded by aac:Aaci_0368 or mnv:MNVI_31530.
- Pyruvate + H+ + Glyceraldehyde3-phosphate => CO2 + 1-deoxy-D-xylulose5-phosphate in the cytosol. 1-Deoxy-D-Xylulose-5-Phosphate Synthase (EC 2.2.1.7), encoded by mxe:MYXE_31010.

Genes: mshg:MSG_01229, psuu:Psuf_007680, llm:llmg_1854, mit:OCO_46600, plh:VT85_09140, mnv:MNVI_21930, mnv:MNVI_22140, aac:Aaci_0368, mnv:MNVI_31530, mxe:MYXE_31010